Path2Models BMID000000141631: Butirosin and neomycin biosynthesis
Organism: Rhizobium etli (strain CFN 42 / ATCC 51251)
3 reactions and 6 genes.
The model assigns no subsystems; reactions are grouped by the KEGG pathway of their KEGG reaction, so a group may be only a fragment of its pathway. Arrows are two-way because the pipeline did not curate directions.

1. ATP:D-glucose 6-phosphotransferase, EC 2.7.1.1, 2.7.1.2
   H(+) + beta-D-glucose 6-phosphate(2-) + ADP ⇌ ATP + D-glucopyranose  (intracellular)
   Genes: RHE_CH00172

2. FMNH2:NADP+ oxidoreductase, EC 1.5.1.-, 1.5.1.29, 1.5.1.38, 1.5.1.39
   2 H(+) + flavin mononucleotide + NADPH ⇌ FMNH2 + NADP(+)  (intracellular)
   Genes: RHE_PC00012 or MetaCyc_GJJ0_2917_MONOMER or MetaCyc_GJJ0_5595_MONOMER or MetaCyc_GJJ0_5306_MONOMER

3. FMNH2:NAD+ oxidoreductase, EC 1.5.1.-, 1.5.1.29, 1.5.1.39, 1.5.1.41, 1.5.1.42
   2 H(+) + NADH(2-) + flavin mononucleotide ⇌ FMNH2 + NAD(+)  (intracellular)
   Genes: RHE_PC00012 or MetaCyc_GJJ0_4341_MONOMER

Genes: RHE_CH00172, RHE_PC00012, MetaCyc_GJJ0_2917_MONOMER, MetaCyc_GJJ0_5595_MONOMER, MetaCyc_GJJ0_5306_MONOMER, MetaCyc_GJJ0_4341_MONOMER